De Novo Triacylglycerol Biosynthesis TG(21:0/i-15:0/17:0) (SMP0035756, PW036658)

Organism: Homo sapiens
Category: Metabolic

Summary:
A triglyceride (TG, triacylglycerol, TAG, or triacylglyceride) is an ester derived from glycerol and three fatty acids. Triglycerides are the main constituents of body fat in humans and other animals, as well as vegetable fat. They are also present in the blood to enable the bidirectional transference of adipose fat and blood glucose from the liver, and are a major component of human skin oils. (Wikipedia) De novo biosynthesis of triglycerides is also known as the phosphatidic acid pathway, and it is mainly associated with the liver and adipose tissue. All membrane-localized enzymes are coloured dark green in the image. First, dihydroxyacetone phosphate (or glycerone phosphate) from glycolysis is used by the cytosolic enzyme glycerol-3-phosphate dehydrogenase [NAD(+)] to synthesize sn-glycerol 3-phosphate. Second, the mitochondrial outer membrane enzyme glycerol-3-phosphate acyltransferase esterifies an acyl-group to the sn-1 position of sn-glycerol 3-phosphate to form 1-acyl-sn-glycerol 3-phosphate (lysophosphatidic acid or LPA). The next three steps are localized to the endoplasmic reticulum membrane. The enzyme 1-acyl-sn-glycerol-3-phosphate acyltransferase converts LPA into phosphatidic acid (1,2-diacyl-sn-glycerol 3-phosphate) by esterifying an acyl-group to the sn-2 position of the glycerol backbone. Next, magnesium-dependent phosphatidate phosphatase catalyzes the conversion of phosphatidic acid into diacylglycerol. Last, the enzyme diacylglycerol O-acyltransferase synthesizes triacylglycerol from diacylglycerol and a fatty acyl-CoA.

Proteins:
Glycerol-3-phosphate acyltransferase 1, mitochondrial (GPAM, Q9HCL2); Glycerol-3-phosphate dehydrogenase [NAD(+)], cytoplasmic (GPD1, P21695); 1-acyl-sn-glycerol-3-phosphate acyltransferase alpha (AGPAT1, Q99943); Diacylglycerol O-acyltransferase 1 (DGAT1, O75907); Phosphatidate phosphatase LPIN1 (LPIN1, Q14693)

Metabolites:
Coenzyme A; DG(21:0/i-15:0/0:0); Dihydroxyacetone phosphate; Glycerol 3-phosphate; Heneicosanoyl-CoA; Heptadecanoyl-CoA; Hydrogen Ion; Isopentadecanoyl-CoA; LPA(21:0/0:0); NAD; NADH; PA(21:0/i-15:0); Phosphate; TG(21:0/i-15:0/17:0); Water

Reactions and transport:
1. NADH + Dihydroxyacetone phosphate + Hydrogen Ion => NAD + Glycerol 3-phosphate; enzyme: Glycerol-3-phosphate dehydrogenase [NAD(+)], cytoplasmic (GPD1)
2. Heneicosanoyl-CoA + Glycerol 3-phosphate => Coenzyme A + LPA(21:0/0:0); enzyme: Glycerol-3-phosphate acyltransferase 1, mitochondrial (GPAM)
3. Isopentadecanoyl-CoA + LPA(21:0/0:0) => Coenzyme A + PA(21:0/i-15:0); enzyme: 1-acyl-sn-glycerol-3-phosphate acyltransferase alpha (AGPAT1)
4. Water + PA(21:0/i-15:0) => DG(21:0/i-15:0/0:0) + Phosphate; enzyme: Phosphatidate phosphatase LPIN1 (LPIN1)
5. Heptadecanoyl-CoA + DG(21:0/i-15:0/0:0) => Coenzyme A + TG(21:0/i-15:0/17:0); enzyme: Diacylglycerol O-acyltransferase 1 (DGAT1)

Linked pathways:
Glycolysis via Dihydroxyacetone phosphate

References:
PMID 18238778, PMID 21873652, PMID 16214399, PMID 8944226, PMID 24549054, PMID 7772607, PMID 14702039, PMID 17974005